# Cysteine and methionine metabolism - Bifidobacterium animalis subsp. lactis B420
KEGG pathway blw00270
Organism: Bifidobacterium animalis subsp. lactis B420 (Prokaryotes > Bacteria > Actinomycetota > Bifidobacterium)
Genes are placed on KEGG's reference pathway by orthology. The organism may not use every step.
Class: Metabolism > Amino acid metabolism

Methionine biosynthesis, aspartate => homoserine => methionine (module M00017, complete in this genome):
1. L-Aspartate => 4-Phospho-L-aspartate. ATP + L-Aspartate <=> ADP + 4-Phospho-L-aspartate (R00480, EC 2.7.2.4). Catalysed by aspartate kinase: W7Y_0209.
2. 4-Phospho-L-aspartate => L-Aspartate 4-semialdehyde. L-Aspartate 4-semialdehyde + Orthophosphate + NADP+ <=> 4-Phospho-L-aspartate + NADPH + H+ (R02291, EC 1.2.1.11). Catalysed by aspartate-semialdehyde dehydrogenase: W7Y_0211.
3. L-Aspartate 4-semialdehyde <=> L-Homoserine. L-Homoserine + NAD+ <=> L-Aspartate 4-semialdehyde + NADH + H+ (R01773, EC 1.1.1.3). Catalysed by homoserine dehydrogenase: W7Y_1413. Alternatively: L-Homoserine + NADP+ <=> L-Aspartate 4-semialdehyde + NADPH + H+ (R01775, EC 1.1.1.3). Catalysed by homoserine dehydrogenase: W7Y_1413.
4. L-Homoserine <=> O-Succinyl-L-homoserine. Succinyl-CoA + L-Homoserine <=> CoA + O-Succinyl-L-homoserine (R01777, EC 2.3.1.46). Catalysed by homoserine O-succinyltransferase/O-acetyltransferase: W7Y_1434.
5. O-Succinyl-L-homoserine => L-Cystathionine. O-Succinyl-L-homoserine + L-Cysteine <=> L-Cystathionine + Succinate (R03260, EC 2.5.1.48). Catalysed by cystathionine gamma-synthase: W7Y_0565.
6. From the product of step 3: L-Homoserine => O-Phospho-L-homoserine. ATP + L-Homoserine <=> ADP + O-Phospho-L-homoserine (R01771, EC 2.7.1.39). Catalysed by homoserine kinase: W7Y_1412.
7. O-Phospho-L-homoserine => L-Cystathionine. Reaction R13363. No gene is listed for this step.
8. L-Cystathionine => L-Homocysteine. L-Cystathionine + H2O <=> L-Homocysteine + Ammonia + Pyruvate (R01286, EC 4.4.1.13). Catalysed by cysteine-S-conjugate beta-lyase: W7Y_0435; cysteine-S-conjugate beta-lyase: W7Y_0952, W7Y_1074.
9. L-Homocysteine => L-Methionine. 5-Methyltetrahydropteroyltri-L-glutamate + L-Homocysteine <=> Tetrahydropteroyltri-L-glutamate + L-Methionine (R04405, EC 2.1.1.14). Catalysed by 5-methyltetrahydropteroyltriglutamate--homocysteine methyltransferase: W7Y_0886.

Methionine degradation (module M00035, partly present):
1. L-Methionine => S-Adenosyl-L-methionine. Orthophosphate + Diphosphate + S-Adenosyl-L-methionine <=> ATP + L-Methionine + H2O (R00177, EC 2.5.1.6). Catalysed by S-adenosylmethionine synthetase: W7Y_0635.
2. S-Adenosyl-L-methionine => S-Adenosyl-L-homocysteine. S-Adenosyl-L-methionine + DNA cytosine <=> S-Adenosyl-L-homocysteine + 5-Methylcytosine in DNA (R04858, EC 2.1.1.37). Catalysed by DNA (cytosine-5)-methyltransferase 1: W7Y_0033.
3. S-Adenosyl-L-homocysteine => L-Homocysteine. Reaction R00192. No gene is listed for this step.
4. L-Serine + L-Homocysteine => L-Cystathionine. L-Serine + L-Homocysteine <=> L-Cystathionine + H2O (R01290, EC 4.2.1.22). Catalysed by cystathionine beta-synthase: W7Y_0566.

Cysteine biosynthesis, methionine => cysteine (module M00609, partly present):
1. L-Methionine => S-Adenosyl-L-methionine. Reaction R00177 (W7Y_0635), as in step 1 of module M00035.
2. S-Adenosyl-L-methionine => S-Adenosyl-L-homocysteine. Reaction R10404. No gene is listed for this step.
3. S-Adenosyl-L-homocysteine => S-Ribosyl-L-homocysteine. S-Adenosyl-L-homocysteine + H2O <=> S-Ribosyl-L-homocysteine + Adenine (R00194, EC 3.2.2.9). Catalysed by adenosylhomocysteine nucleosidase: W7Y_0342.
4. S-Ribosyl-L-homocysteine => L-Homocysteine. S-Ribosyl-L-homocysteine <=> (S)-4,5-Dihydroxypentane-2,3-dione + L-Homocysteine (R01291, EC 4.4.1.21). Catalysed by S-ribosylhomocysteine lyase: W7Y_0586.
5. L-Homocysteine => L-Cystathionine. Reaction R10305. No gene is listed for this step.
6. L-Cystathionine <=> L-Cysteine. Reaction R01001. No gene is listed for this step.

Further reactions:
- 5'-Methylthioadenosine => 5-Methylthio-D-ribose. 5'-Methylthioadenosine + H2O <=> Adenine + 5-Methylthio-D-ribose (R01401, EC 3.2.2.9). Catalysed by adenosylhomocysteine nucleosidase: W7Y_0342.
- 5'-Methylthioadenosine => S-Methyl-5-thio-D-ribose 1-phosphate. 5'-Methylthioadenosine + Orthophosphate <=> Adenine + S-Methyl-5-thio-D-ribose 1-phosphate (R01402, EC 2.4.2.28). Catalysed by purine-nucleoside/S-methyl-5'-thioadenosine phosphorylase / adenosine deaminase: W7Y_0334.
- 4-Methylthio-2-oxobutanoic acid <=> L-Methionine. L-Glutamine + 4-Methylthio-2-oxobutanoic acid <=> 2-Oxoglutaramate + L-Methionine (R12507, EC 2.6.1.117). Catalysed by L-glutamine---4-(methylsulfanyl)-2-oxobutanoate aminotransferase: W7Y_1274.
- Methanethiol => L-Methionine. O-Acetyl-L-homoserine + Methanethiol <=> L-Methionine + Acetate (R00651, EC 2.5.1.49). Catalysed by O-acetylhomoserine (thiol)-lyase: W7Y_0507, W7Y_1064, W7Y_0436.
- L-Homoserine => O-Acetyl-L-homoserine. Acetyl-CoA + L-Homoserine <=> CoA + O-Acetyl-L-homoserine (R01776, EC 2.3.1.31). Catalysed by homoserine O-succinyltransferase/O-acetyltransferase: W7Y_1434.
- O-Acetyl-L-homoserine => L-Homocysteine. O-Acetyl-L-homoserine + Hydrogen sulfide <=> L-Homocysteine + Acetate (R01287, EC 2.5.1.49). Catalysed by O-acetylhomoserine (thiol)-lyase: W7Y_0507, W7Y_1064, W7Y_0436.
- O-Acetyl-L-homoserine => L-Homocysteine. O-Acetyl-L-homoserine + Thiosulfate + Thioredoxin + H+ <=> L-Homocysteine + Sulfite + Thioredoxin disulfide + Acetate (R02026). Catalysed by cystathionine gamma-synthase: W7Y_0565; O-acetylhomoserine (thiol)-lyase: W7Y_0507, W7Y_1064, W7Y_0436.
- O-Acetyl-L-homoserine => L-Cystathionine. O-Acetyl-L-homoserine + L-Cysteine <=> L-Cystathionine + Acetate (R03217, EC 2.5.1.48). Catalysed by cystathionine gamma-synthase: W7Y_0565.
- O-Succinyl-L-homoserine => 2-Oxobutanoate. O-Succinyl-L-homoserine + H2O <=> 2-Oxobutanoate + Succinate + Ammonia (R00999, EC 2.5.1.48). Catalysed by cystathionine gamma-synthase: W7Y_0565.
- 2-Oxobutanoate <=> (S)-2-Aminobutanoate. (S)-2-Aminobutanoate + 2-Oxoglutarate <=> 2-Oxobutanoate + L-Glutamate (R10991, EC 2.6.1.42). Catalysed by branched-chain amino acid aminotransferase: W7Y_0899.
- (S)-2-Aminobutanoate => gamma-L-Glutamyl-L-2-aminobutyrate. ATP + L-Glutamate + (S)-2-Aminobutanoate <=> ADP + Orthophosphate + gamma-L-Glutamyl-L-2-aminobutyrate (R10993, EC 6.3.2.2). Catalysed by glutamate---cysteine ligase: W7Y_1314.
- O-Succinyl-L-homoserine => L-Homocysteine. O-Succinyl-L-homoserine + Hydrogen sulfide <=> L-Homocysteine + Succinate (R01288, EC 2.5.1.48). Catalysed by cystathionine gamma-synthase: W7Y_0565.
- L-Cysteine <=> Pyruvate. L-Cysteine + H2O <=> Hydrogen sulfide + Pyruvate + Ammonia (R00782, EC 4.4.1.13). Catalysed by cysteine-S-conjugate beta-lyase: W7Y_0435; cysteine-S-conjugate beta-lyase: W7Y_0952, W7Y_1074.
- 3-Sulfino-L-alanine => 3-Sulfinylpyruvate. 3-Sulfino-L-alanine + 2-Oxoglutarate <=> 3-Sulfinylpyruvate + L-Glutamate (R02619, EC 2.6.1.1). Catalysed by aspartate aminotransferase: W7Y_0307; aspartate aminotransferase: W7Y_0254.
- Mercaptopyruvate => 3-Mercaptolactate. 3-Mercaptolactate + NAD+ <=> Mercaptopyruvate + NADH + H+ (R03104, EC 1.1.1.27). Catalysed by L-lactate dehydrogenase: W7Y_0322, W7Y_1218.
- L-Cysteine <=> Mercaptopyruvate. L-Cysteine + 2-Oxoglutarate <=> Mercaptopyruvate + Glutamate (R00896, EC 2.6.1.1). Catalysed by aspartate aminotransferase: W7Y_0307; aspartate aminotransferase: W7Y_0254.
- L-Cysteate <=> 3-Sulfopyruvate. L-Cysteate + 2-Oxoglutarate <=> 3-Sulfopyruvate + L-Glutamate (R02433, EC 2.6.1.1). Catalysed by aspartate aminotransferase: W7Y_0307; aspartate aminotransferase: W7Y_0254.
- L-Cystine => Thiocysteine. L-Cystine + H2O <=> Pyruvate + Ammonia + Thiocysteine (R02408, EC 4.4.1.13). Catalysed by cysteine-S-conjugate beta-lyase: W7Y_0435; cysteine-S-conjugate beta-lyase: W7Y_0952, W7Y_1074.
- L-Serine => Dehydroalanine. L-Serine <=> Dehydroalanine + H2O (R00590, EC 4.3.1.17). Catalysed by L-serine dehydratase: W7Y_1012.
- O-Phospho-L-serine <=> 3-Phosphonooxypyruvate. O-Phospho-L-serine + 2-Oxoglutarate <=> 3-Phosphonooxypyruvate + L-Glutamate (R04173, EC 2.6.1.52). Catalysed by phosphoserine aminotransferase: W7Y_0455.
- 3-Phosphonooxypyruvate <=> 3-Phospho-D-glycerate. 3-Phospho-D-glycerate + NAD+ <=> 3-Phosphonooxypyruvate + NADH + H+ (R01513, EC 1.1.1.95). Catalysed by D-3-phosphoglycerate dehydrogenase / 2-oxoglutarate reductase: W7Y_1213.

Modules complete in this genome:
- Methionine biosynthesis, aspartate => homoserine => methionine (M00017)
